Glycine, serine and threonine metabolism in Gardnerella vaginalis
Subsystem of 2702.330 (emmamglass/Gardnerella_Pangenome), a genome-scale metabolic model of Gardnerella vaginalis. It holds 11 reactions and 12 genes.
The model file names no subsystems; reactions are grouped by the subsystem or pathway that their identifiers have in BiGG, VMH, KEGG or MetaCyc, so a group may be only a fragment of its pathway.
Identifiers like gvh:HMPREF9231_1240 are KEGG genes, often of other species, which seem to stand in for this genome's matching genes.

1. ATP:L-homoserine O-phosphotransferase (rxn38153_c), EC 2.7.1.39
   L-Homoserine + ATP → O-Phospho-L-homoserine + ADP + H+  (cytosol)
   Genes: gvh:HMPREF9231_1240 or gvg:HMPREF0421_20507

2. O-Phospho-L-homoserine phospho-lyase (adding water) (rxn31088_c), EC 4.2.3.1, 4.2.99.2
   H2O + O-Phospho-L-homoserine → L-Threonine + Phosphate  (cytosol)
   Genes: gvh:HMPREF9231_0704

3. Homoserine Dehydrogenase (rxn27933_c), EC 1.1.1.3
   NAD + L-Homoserine ⇌ L-Aspartate4-semialdehyde + NADH + H+  (cytosol)
   Genes: gvg:HMPREF0421_20315

4. Homoserine Dehydrogenase (rxn27932_c), EC 1.1.1.3
   NADP + L-Homoserine ⇌ NADPH + H+ + L-Aspartate4-semialdehyde  (cytosol)
   Genes: gvg:HMPREF0421_20315

5. Aspartate-Semialdehyde Dehydrogenase (rxn33374_c), EC 1.2.1.11
   4-Phospho-L-aspartate + NADPH + H+ ⇌ NADP + Phosphate + L-Aspartate4-semialdehyde  (cytosol)
   Genes: kci:CKCE_0405 or gvg:HMPREF0421_20040

6. R09800 (rxn16641_c), EC 3.5.4.44
   Ectoine + H2O ⇌ (2S)-2-acetamido-4-aminobutanoate  (cytosol)
   Genes: rsq:Rsph17025_3177

7. L-O-Phosphoserine phosphohydrolase (rxn30983_c), EC 3.1.3.3
   phosphoserine + H2O → Phosphate + L-Serine  (cytosol)
   Genes: gvg:HMPREF0421_20795

8. L-Serine Ammonia-Lyase (rxn32961_c), EC 4.2.1.13, 4.3.1.17, 4.3.1.19
   L-Serine → NH3 + Pyruvate  (cytosol)
   Genes: gvg:HMPREF0421_20456

9. L-Serine Hydro-Lyase (Adding Homocysteine; L-Cystathionine-Forming) (rxn15167_c), EC 4.2.1.22
   L-Serine + Homocysteine ⇌ (2R)-2-azaniumyl-4-{[(2R)-2-azaniumyl-2-carboxylatoethyl]sulfanyl}butanoate + H2O  (cytosol)

10. Aspartate Kinase (rxn27724_c), EC 2.7.2.4
   ATP + L-Aspartate ⇌ ADP + 4-Phospho-L-aspartate  (cytosol)
   Genes: blo:BL0493 or gvg:HMPREF0421_20042

11. Creatine amidinohydrolase (rxn01142_c), EC 3.5.3.3
   Creatine + H2O → Urea + Sarcosine  (cytosol)
   Genes: bph:Bphy_6284